1496.5986.PATRIC.KEGGprot.bhi (csbl/cdifficile_diet_interactions): Monoterpenoid biosynthesis
Organism: an organism or community that the file does not name
4 reactions and 1 gene.
The model file names no subsystems; reactions are grouped by the subsystem or pathway that their identifiers have in BiGG, VMH, KEGG or MetaCyc, so a group may be only a fragment of its pathway.

1. (-)-Limonene,NADPH:oxygen oxidoreductase (6-hydroxylating), EC 1.14.13.48
   Limonene + NADPH + O2 + H+ -> (-)-trans-Carveol + H2O + NADP  (cytosol)
   Genes: ag:AAC25032

2. Carveol Dehydrogenase, EC 1.1.1.243
   NADP + (-)-trans-Carveol <-> Carvol + NADPH + H+  (cytosol)
   Genes: ag:AAC25032

3. (-)-Limonene,NADPH:oxygen oxidoreductase (7-hydroxylating), EC 1.14.13.49
   NADPH + O2 + H+ + Limonene -> Perillyl alcohol + H2O + NADP  (cytosol)
   Genes: ag:AAC25032

4. Geranyl-Diphosphate Diphosphate-Lyase [Cyclizing, (-)-Endo-Fenchol-Forming], EC 4.2.3.10
   H2O + Geranyldiphosphate <-> Fenchyl alcohol + PPi + H+  (cytosol)